AGORA2 Leuconostoc citreum LBAE C11: Transport, extracellular
Organism: Leuconostoc citreum LBAE C11
128 reactions and 93 genes.
Reactions are grouped by the subsystem they have in other AGORA2 strains.

1. meso-2,6-Diaminoheptanedioate transport via proton symport, reversible
   meso-2,6-Diaminoheptanedioate [extracellular] + H+ [extracellular] ⇌ meso-2,6-Diaminoheptanedioate [cytoplasm] + H+ [cytoplasm]

2. Acetaldehyde Reversible Transport
   Acetaldehyde [extracellular] ⇌ Acetaldehyde [cytoplasm]

3. N-Acetyl-D-glucosamine transport via PEP:Pyr PTS, EC 2.7.1.69
   N-acetyl-D-glucosamine [extracellular] + Phosphoenolpyruvate [cytoplasm] → N-acetyl-D-glucosamine 6-phosphate(2-) [cytoplasm] + Pyruvate [cytoplasm]
   Genes: LEUCOC11_RS06490 and unknown genes

4. acetate transporter
   Acetate [extracellular] ⇌ Acetate [cytoplasm]

5. 2-oxoglutarate reversible transport via symport
   2-Oxoglutarate [extracellular] + H+ [extracellular] ⇌ 2-Oxoglutarate [cytoplasm] + H+ [cytoplasm]
   Genes: LEUCOC11_RS04425 or LEUCOC11_RS00345

6. L-alanyl-L-aspartate transport via ABC system
   L-alanyl-L-aspartate [extracellular] + ATP [cytoplasm] + H2O [cytoplasm] → ADP [cytoplasm] + L-alanyl-L-aspartate [cytoplasm] + H+ [cytoplasm] + phosphate [cytoplasm]
   Genes: LEUCOC11_RS02620 or LEUCOC11_RS02630 or LEUCOC11_RS02625 or LEUCOC11_RS02640 or LEUCOC11_RS06440

7. L-alanyl-L-glutamine transport via ABC system
   L-alanyl-L-glutamine [extracellular] + ATP [cytoplasm] + H2O [cytoplasm] → ADP [cytoplasm] + L-alanyl-L-glutamine [cytoplasm] + H+ [cytoplasm] + phosphate [cytoplasm]
   Genes: LEUCOC11_RS02620 or LEUCOC11_RS02630 or LEUCOC11_RS02625 or LEUCOC11_RS02640 or LEUCOC11_RS06440

8. L-alanyl-L-glutamate transport via ABC system
   L-alanyl-L-glutamate [extracellular] + ATP [cytoplasm] + H2O [cytoplasm] → ADP [cytoplasm] + L-alanyl-L-glutamate [cytoplasm] + H+ [cytoplasm] + phosphate [cytoplasm]
   Genes: LEUCOC11_RS02620 or LEUCOC11_RS02630 or LEUCOC11_RS02625 or LEUCOC11_RS02640 or LEUCOC11_RS06440

9. L-alanylglycine transport via ABC system
   L-alanylglycine [extracellular] + ATP [cytoplasm] + H2O [cytoplasm] → ADP [cytoplasm] + L-alanylglycine [cytoplasm] + H+ [cytoplasm] + phosphate [cytoplasm]
   Genes: LEUCOC11_RS02620 or LEUCOC11_RS02630 or LEUCOC11_RS02625 or LEUCOC11_RS02640 or LEUCOC11_RS06440

10. L-alanyl-L-histidine transport via ABC system
   L-alanyl-L-histidine [extracellular] + ATP [cytoplasm] + H2O [cytoplasm] → ADP [cytoplasm] + L-alanyl-L-histidine [cytoplasm] + H+ [cytoplasm] + phosphate [cytoplasm]
   Genes: LEUCOC11_RS02620 or LEUCOC11_RS02630 or LEUCOC11_RS02625 or LEUCOC11_RS06440 or LEUCOC11_RS02640

11. L-alanyl-L-leucine transport via ABC system
   L-alanyl-L-leucine [extracellular] + ATP [cytoplasm] + H2O [cytoplasm] → ADP [cytoplasm] + L-alanyl-L-leucine [cytoplasm] + H+ [cytoplasm] + phosphate [cytoplasm]
   Genes: LEUCOC11_RS02620 or LEUCOC11_RS02630 or LEUCOC11_RS02625 or LEUCOC11_RS02640 or LEUCOC11_RS06440

12. L-alanyl-L-threonine transport via ABC system
   L-alanyl-L-threonine [extracellular] + ATP [cytoplasm] + H2O [cytoplasm] → ADP [cytoplasm] + L-alanyl-L-threonine [cytoplasm] + H+ [cytoplasm] + phosphate [cytoplasm]
   Genes: LEUCOC11_RS02620 or LEUCOC11_RS02630 or LEUCOC11_RS02625 or LEUCOC11_RS06440 or LEUCOC11_RS02640

13. Allatoin transport in via proton symport
   Allantoin [extracellular] + H+ [extracellular] ⇌ Allantoin [cytoplasm] + H+ [cytoplasm]
   Genes: LEUCOC11_RS01180

14. arbutin transport via PEP:Pyr PTS
   Arbutin [extracellular] + Phosphoenolpyruvate [cytoplasm] → Arbutin 6-phosphate [cytoplasm] + Pyruvate [cytoplasm]
   Genes: (LEUCOC11_RS05630 or LEUCOC11_RS02740) and (LEUCOC11_RS05630 or LEUCOC11_RS02740) and (LEUCOC11_RS02740 or LEUCOC11_RS05630) and unknown gene and LEUCOC11_RS06490

15. L-arabinose transport via ABC system, EC 3.6.3.17
   L-arabinose [extracellular] + ATP [cytoplasm] + H2O [cytoplasm] → ADP [cytoplasm] + L-arabinose [cytoplasm] + H+ [cytoplasm] + phosphate [cytoplasm]

16. L-arabinose transport via proton symport
   L-arabinose [extracellular] + H+ [extracellular] ⇌ L-arabinose [cytoplasm] + H+ [cytoplasm]
   Genes: LEUCOC11_RS07715

17. arsenobetaine transport in via ABC system
   Arsenobetaine [extracellular] + ATP [cytoplasm] + H2O [cytoplasm] → ADP [cytoplasm] + Arsenobetaine [cytoplasm] + H+ [cytoplasm] + phosphate [cytoplasm]
   Genes: LEUCOC11_RS03530 and LEUCOC11_RS03525 and LEUCOC11_RS03525

18. L-asparagine reversible transport via proton symport
   L-asparagine [extracellular] + H+ [extracellular] ⇌ L-asparagine [cytoplasm] + H+ [cytoplasm]

19. Biotin transport via ABC system
   ATP [cytoplasm] + Biotin [extracellular] + H2O [cytoplasm] → ADP [cytoplasm] + Biotin [cytoplasm] + H+ [cytoplasm] + phosphate [cytoplasm]
   Genes: LEUCOC11_RS03540

20. Benzamide transport via proton symport
   Benzamide [extracellular] + H+ [extracellular] ⇌ Benzamide [cytoplasm] + H+ [cytoplasm]

21. beta-glucuronidase reaction product export Benzoate
   benzoate [cytoplasm] → benzoate [extracellular]

22. Calcium transport via proton antiport, irreversible
   calcium(2+) [extracellular] + H+ [cytoplasm] → calcium(2+) [cytoplasm] + H+ [extracellular]

23. cadmium transport out via ABC system, EC 3.6.3.3, 3.6.3.46
   ATP [cytoplasm] + Cadmium [cytoplasm] + H2O [cytoplasm] → ADP [cytoplasm] + Cadmium [extracellular] + H+ [cytoplasm] + phosphate [cytoplasm]
   Genes: LEUCOC11_RS08040 or LEUCOC11_RS04630

24. cadmium transport out via antiport, reversible
   Cadmium [cytoplasm] + H+ [extracellular] + potassium [extracellular] ⇌ Cadmium [extracellular] + H+ [cytoplasm] + potassium [cytoplasm]
   Genes: LEUCOC11_RS01685

25. potassium transport via uniport reversible (facilitated diffusion)
   potassium [extracellular] ⇌ potassium [cytoplasm]

26. potassium proton antiporter irreversible
   H+ [extracellular] + potassium [cytoplasm] → H+ [cytoplasm] + potassium [extracellular]
   Genes: LEUCOC11_RS04545 or LEUCOC11_RS04550

27. Zinc transport out via antiport
   H+ [extracellular] + potassium [extracellular] + Zinc [cytoplasm] ⇌ H+ [cytoplasm] + potassium [cytoplasm] + Zinc [extracellular]
   Genes: LEUCOC11_RS01685

28. zinc transport via ABC system, EC 3.6.3.5
   ATP [cytoplasm] + H2O [cytoplasm] + Zinc [extracellular] → ADP [cytoplasm] + H+ [cytoplasm] + phosphate [cytoplasm] + Zinc [cytoplasm]
   Genes: LEUCOC11_RS03700 and LEUCOC11_RS03705 and LEUCOC11_RS04820

29. cellobiose transport via PEPPyr PTS
   cellobiose [extracellular] + Phosphoenolpyruvate [cytoplasm] → 6-Phospho-beta-D-glucosyl-(1,4)-D-glucose [cytoplasm] + Pyruvate [cytoplasm]
   Genes: (LEUCOC11_RS01010 and (LEUCOC11_RS09445 or LEUCOC11_RS05495)) or LEUCOC11_RS01015 or LEUCOC11_RS09450

30. L-cysteinylglycine transport via ABC system
   ATP [cytoplasm] + L-cysteinylglycine [extracellular] + H2O [cytoplasm] → ADP [cytoplasm] + L-cysteinylglycine [cytoplasm] + H+ [cytoplasm] + phosphate [cytoplasm]
   Genes: LEUCOC11_RS02620 or LEUCOC11_RS02630 or LEUCOC11_RS02625 or LEUCOC11_RS02640 or LEUCOC11_RS06440

31. CO2 Transporter via Diffusion
   CO2 [extracellular] ⇌ CO2 [cytoplasm]

32. cobalt transport in/out via permease (no H+)
   Co2+ [cytoplasm] ⇌ Co2+ [extracellular]
   Genes: LEUCOC11_RS08905 or LEUCOC11_RS08060

33. cytosine transport inout via proton symporter
   cytosine [extracellular] + H+ [extracellular] ⇌ cytosine [cytoplasm] + H+ [cytoplasm]
   Genes: LEUCOC11_RS01180

34. Crotono-betaine ABC transport
   ATP [cytoplasm] + crotonobetaine [extracellular] + H2O [cytoplasm] → ADP [cytoplasm] + crotonobetaine [cytoplasm] + H+ [cytoplasm] + phosphate [cytoplasm]
   Genes: LEUCOC11_RS03525 and LEUCOC11_RS03525 and LEUCOC11_RS03530

35. diacetyl transport out via proton antiport
   Diacetyl [cytoplasm] + H+ [extracellular] → Diacetyl [extracellular] + H+ [cytoplasm]

36. D-Alanine Transport via Proton Symport
   D-alanine [extracellular] + H+ [extracellular] ⇌ D-alanine [cytoplasm] + H+ [cytoplasm]
   Genes: LEUCOC11_RS04480 or (LEUCOC11_RS04480 and unknown gene)

37. Dextrin uptake via ABC transporter
   ATP [cytoplasm] + Dextrin [extracellular] + H2O [cytoplasm] → ADP [cytoplasm] + Dextrin [cytoplasm] + H+ [cytoplasm] + phosphate [cytoplasm]

38. Gemcitabine (2,2-difluorodeoxycytidine) Purine nucleoside ABC transporter
   ATP [cytoplasm] + Gemcitabine [extracellular] + H2O [cytoplasm] → ADP [cytoplasm] + Gemcitabine [cytoplasm] + H+ [cytoplasm] + phosphate [cytoplasm]

39. 2,2-Difluorodeoxyuridine export
   2,2-Difluorodeoxyuridine [cytoplasm] → 2,2-Difluorodeoxyuridine [extracellular]

40. d_Serine transport via proton symport
   H+ [extracellular] + D-serine [extracellular] ⇌ H+ [cytoplasm] + D-serine [cytoplasm]
   Genes: LEUCOC11_RS04480

41. D-Lactate Transport via Proton Symport
   H+ [extracellular] + D-lactate [extracellular] ⇌ H+ [cytoplasm] + D-lactate [cytoplasm]

42. ethanol reversible transport via proton symport
   Ethanol [extracellular] + H+ [extracellular] ⇌ Ethanol [cytoplasm] + H+ [cytoplasm]

43. iron (II) transport via ABC system
   ATP [cytoplasm] + Fe2+ [extracellular] + H2O [cytoplasm] → ADP [cytoplasm] + Fe2+ [cytoplasm] + H+ [cytoplasm] + phosphate [cytoplasm]

44. iron (III) transport via ABC system, EC 3.6.3.30
   ATP [cytoplasm] + Fe3+ [extracellular] + H2O [cytoplasm] → ADP [cytoplasm] + Fe3+ [cytoplasm] + H+ [cytoplasm] + phosphate [cytoplasm]

45. Folate Transport via Proton Symport
   Folate [extracellular] + H+ [extracellular] ⇌ Folate [cytoplasm] + H+ [cytoplasm]

46. D-fructose transport via PEP:Pyr PTS
   D-Fructose [extracellular] + Phosphoenolpyruvate [cytoplasm] → D-Fructose 1-phosphate [cytoplasm] + Pyruvate [cytoplasm]
   Genes: LEUCOC11_RS03875 and LEUCOC11_RS06490 and unknown gene and LEUCOC11_RS03875 and LEUCOC11_RS03875

47. Galactitol transport via PEP:Pyr PTS
   galactitol [extracellular] + Phosphoenolpyruvate [cytoplasm] → Galactitol 1-phosphate [cytoplasm] + Pyruvate [cytoplasm]
   Genes: unknown gene and LEUCOC11_RS06490 and unknown genes

48. D-Galactose Transport via Proton Symport
   D-Galactose [extracellular] + 2 H+ [extracellular] ⇌ D-Galactose [cytoplasm] + 2 H+ [cytoplasm]
   Genes: LEUCOC11_RS07715 or LEUCOC11_RS06395

49. D-glucosamine transport via PEP:Pyr PTS
   D-Glucosamine [extracellular] + Phosphoenolpyruvate [cytoplasm] → D-Glucosamine 6-phosphate [cytoplasm] + Pyruvate [cytoplasm]
   Genes: LEUCOC11_RS06490 and unknown gene

50. gbbtn[c] ABC transport
   ATP [cytoplasm] + gamma-butyrobetaine [extracellular] + H2O [cytoplasm] → ADP [cytoplasm] + gamma-butyrobetaine [cytoplasm] + H+ [cytoplasm] + phosphate [cytoplasm]
   Genes: LEUCOC11_RS03530 and LEUCOC11_RS03525 and LEUCOC11_RS03525

51. D-gluconate transport via proton symport, reversible
   D-gluconate [extracellular] + H+ [extracellular] ⇌ D-gluconate [cytoplasm] + H+ [cytoplasm]
   Genes: LEUCOC11_RS04640 or LEUCOC11_RS06710

52. D-glucose transport via PEP:Pyr PTS
   D-glucose [extracellular] + Phosphoenolpyruvate [cytoplasm] → D-Glucose 6-phosphate [cytoplasm] + Pyruvate [cytoplasm]
   Genes: unknown genes and LEUCOC11_RS06490 and unknown genes

53. D-glucose transport in via proton symport
   D-glucose [extracellular] + H+ [extracellular] → D-glucose [cytoplasm] + H+ [cytoplasm]
   Genes: LEUCOC11_RS06395

54. L-glutamine transport via ABC system, EC 3.6.3.21
   ATP [cytoplasm] + L-glutamine [extracellular] + H2O [cytoplasm] → ADP [cytoplasm] + L-glutamine [cytoplasm] + H+ [cytoplasm] + phosphate [cytoplasm]
   Genes: unknown gene and (LEUCOC11_RS02655 or LEUCOC11_RS07805) and (LEUCOC11_RS07805 or LEUCOC11_RS02645 or LEUCOC11_RS02650)

55. Glycyl-L-asparagine transport via ABC system
   ATP [cytoplasm] + Glycyl-L-asparagine [extracellular] + H2O [cytoplasm] → ADP [cytoplasm] + Glycyl-L-asparagine [cytoplasm] + H+ [cytoplasm] + phosphate [cytoplasm]
   Genes: LEUCOC11_RS02620 or LEUCOC11_RS02630 or LEUCOC11_RS02625 or LEUCOC11_RS06440 or LEUCOC11_RS02640

56. Glycyl-L-aspartate transport via ABC system
   ATP [cytoplasm] + Glycyl-L-aspartate [extracellular] + H2O [cytoplasm] → ADP [cytoplasm] + Glycyl-L-aspartate [cytoplasm] + H+ [cytoplasm] + phosphate [cytoplasm]
   Genes: LEUCOC11_RS02620 or LEUCOC11_RS02630 or LEUCOC11_RS02625 or LEUCOC11_RS02640 or LEUCOC11_RS06440

57. Glycine betaine transport via ABC system
   ATP [cytoplasm] + glycine betaine [extracellular] + H2O [cytoplasm] → ADP [cytoplasm] + glycine betaine [cytoplasm] + H+ [cytoplasm] + phosphate [cytoplasm]
   Genes: (LEUCOC11_RS03530 and LEUCOC11_RS03525 and LEUCOC11_RS03525) or LEUCOC11_RS08790 or LEUCOC11_RS06965 or LEUCOC11_RS08795 or LEUCOC11_RS03530

58. sn-Glycerol 3-phosphate transport via ABC system, EC 3.6.3.20
   ATP [cytoplasm] + Glycerol 3-phosphate [extracellular] + H2O [cytoplasm] → ADP [cytoplasm] + Glycerol 3-phosphate [cytoplasm] + H+ [cytoplasm] + phosphate [cytoplasm]
   Genes: LEUCOC11_RS02980 or LEUCOC11_RS02965 or LEUCOC11_RS02970 or LEUCOC11_RS02975

59. Gly-Cys ABC transporter
   ATP [cytoplasm] + Gly-Cys [extracellular] + H2O [cytoplasm] → ADP [cytoplasm] + Gly-Cys [cytoplasm] + H+ [cytoplasm] + phosphate [cytoplasm]
   Genes: LEUCOC11_RS02620 or LEUCOC11_RS02630 or LEUCOC11_RS02625 or LEUCOC11_RS06440 or LEUCOC11_RS02640

60. Glycerol Transport via Channel
   Glycerol [cytoplasm] ⇌ Glycerol [extracellular]
   Genes: LEUCOC11_RS00885

61. Glycyl-L-glutamine transport via ABC system
   ATP [cytoplasm] + Glycyl-L-glutamine [extracellular] + H2O [cytoplasm] → ADP [cytoplasm] + Glycyl-L-glutamine [cytoplasm] + H+ [cytoplasm] + phosphate [cytoplasm]
   Genes: LEUCOC11_RS02620 or LEUCOC11_RS02630 or LEUCOC11_RS02625 or LEUCOC11_RS02640 or LEUCOC11_RS06440

62. Glycyl-L-glutamate transport via ABC system
   ATP [cytoplasm] + Glycyl-L-glutamate [extracellular] + H2O [cytoplasm] → ADP [cytoplasm] + Glycyl-L-glutamate [cytoplasm] + H+ [cytoplasm] + phosphate [cytoplasm]
   Genes: LEUCOC11_RS02620 or LEUCOC11_RS02630 or LEUCOC11_RS02625 or LEUCOC11_RS02640 or LEUCOC11_RS06440

63. Transport of Glycylleucine by the Apical Pept1 Amino Acid Transporters
   Glycylleucine [extracellular] + H+ [extracellular] → Glycylleucine [cytoplasm] + H+ [cytoplasm]
   Genes: LEUCOC11_RS02620 or LEUCOC11_RS02630 or LEUCOC11_RS02625 or LEUCOC11_RS02640 or LEUCOC11_RS06440

64. Glycyl-L-methionine transport via ABC system
   ATP [cytoplasm] + Glycyl-L-methionine [extracellular] + H2O [cytoplasm] → ADP [cytoplasm] + Glycyl-L-methionine [cytoplasm] + H+ [cytoplasm] + phosphate [cytoplasm]
   Genes: LEUCOC11_RS02620 or LEUCOC11_RS02630 or LEUCOC11_RS02625 or LEUCOC11_RS02640 or LEUCOC11_RS06440

65. Glycyl-L-phenylalanine transport via ABC system
   ATP [cytoplasm] + Glycylphenylalanine [extracellular] + H2O [cytoplasm] → ADP [cytoplasm] + Glycylphenylalanine [cytoplasm] + H+ [cytoplasm] + phosphate [cytoplasm]
   Genes: LEUCOC11_RS02620 or LEUCOC11_RS02630 or LEUCOC11_RS02625 or LEUCOC11_RS02640 or LEUCOC11_RS06440

66. Glycyl-L-proline transport via ABC system
   ATP [cytoplasm] + Glycylproline [extracellular] + H2O [cytoplasm] → ADP [cytoplasm] + Glycylproline [cytoplasm] + H+ [cytoplasm] + phosphate [cytoplasm]
   Genes: LEUCOC11_RS02620 or LEUCOC11_RS02630 or LEUCOC11_RS02625 or LEUCOC11_RS02640 or LEUCOC11_RS06440

67. Glycyl-L-tyrosine transport via ABC system
   ATP [cytoplasm] + Glycyl-L-tyrosine [extracellular] + H2O [cytoplasm] → ADP [cytoplasm] + Glycyl-L-tyrosine [cytoplasm] + H+ [cytoplasm] + phosphate [cytoplasm]
   Genes: LEUCOC11_RS02620 or LEUCOC11_RS02630 or LEUCOC11_RS02625 or LEUCOC11_RS02640 or LEUCOC11_RS06440

68. Glycine Reversible Transport via Proton Symport
   Glycine [extracellular] + H+ [extracellular] ⇌ Glycine [cytoplasm] + H+ [cytoplasm]
   Genes: LEUCOC11_RS04480

69. H2O Transport via Diffusion
   H2O [extracellular] ⇌ H2O [cytoplasm]

70. Heme transport via ABC system, EC 3.6.3.41
   ATP [cytoplasm] + H2O [cytoplasm] + Protoheme [extracellular] → ADP [cytoplasm] + H+ [cytoplasm] + Protoheme [cytoplasm] + phosphate [cytoplasm]

71. Mercury (Hg+2) ABC transporter
   ATP [cytoplasm] + H2O [cytoplasm] + Hg2+ [cytoplasm] → ADP [cytoplasm] + H+ [cytoplasm] + Hg2+ [extracellular] + phosphate [cytoplasm]
   Genes: LEUCOC11_RS04630 or LEUCOC11_RS08040

72. L-histidine reversible transport via proton symport
   H+ [extracellular] + L-histidine [extracellular] ⇌ H+ [cytoplasm] + L-histidine [cytoplasm]

73. Hypoxanthine Transport
   Hypoxanthine [extracellular] ⇌ Hypoxanthine [cytoplasm]
   Genes: LEUCOC11_RS06605 or LEUCOC11_RS05770

74. L-isoleucine transport via ABC system
   ATP [cytoplasm] + H2O [cytoplasm] + L-isoleucine [extracellular] → ADP [cytoplasm] + H+ [cytoplasm] + L-isoleucine [cytoplasm] + phosphate [cytoplasm]
   Genes: LEUCOC11_RS00955 or LEUCOC11_RS00975 or LEUCOC11_RS00965 or LEUCOC11_RS00960 or LEUCOC11_RS00970

75. L-isoleucine reversible transport via proton symport
   H+ [extracellular] + L-isoleucine [extracellular] ⇌ H+ [cytoplasm] + L-isoleucine [cytoplasm]
   Genes: LEUCOC11_RS00990

76. Transport of Inositol via Proton Symport, EC 2.6.1.42
   H+ [extracellular] + myo-inositol [extracellular] ⇌ H+ [cytoplasm] + myo-inositol [cytoplasm]
   Genes: LEUCOC11_RS07970

77. L-leucine transport via ABC system
   ATP [cytoplasm] + H2O [cytoplasm] + L-leucine [extracellular] → ADP [cytoplasm] + H+ [cytoplasm] + L-leucine [cytoplasm] + phosphate [cytoplasm]
   Genes: LEUCOC11_RS00955 or LEUCOC11_RS00975 or LEUCOC11_RS00965 or LEUCOC11_RS00960 or LEUCOC11_RS00970

78. L-leucine reversible transport via proton symport
   H+ [extracellular] + L-leucine [extracellular] ⇌ H+ [cytoplasm] + L-leucine [cytoplasm]
   Genes: LEUCOC11_RS00990

79. L-lysine reversible transport via proton symport
   H+ [extracellular] + L-lysine [extracellular] ⇌ H+ [cytoplasm] + L-lysine [cytoplasm]
   Genes: LEUCOC11_RS07570

80. na1[c]/malate symporter
   L-malate [extracellular] + Sodium [extracellular] ⇌ L-malate [cytoplasm] + Sodium [cytoplasm]
   Genes: LEUCOC11_RS04425

81. L-malate reversible transport via proton symport
   H+ [extracellular] + L-malate [extracellular] ⇌ H+ [cytoplasm] + L-malate [cytoplasm]
   Genes: LEUCOC11_RS04425

82. maltose transport via ABC system, EC 3.6.3.19
   ATP [cytoplasm] + H2O [cytoplasm] + Maltose [extracellular] → ADP [cytoplasm] + H+ [cytoplasm] + Maltose [cytoplasm] + phosphate [cytoplasm]

83. maltose transport via PEP:Pyr PTS
   Maltose [extracellular] + Phosphoenolpyruvate [cytoplasm] → Maltose 6-phosphate [cytoplasm] + Pyruvate [cytoplasm]
   Genes: unknown gene and LEUCOC11_RS06490 and unknown genes

84. mannose transport via ABC transporter
   ATP [cytoplasm] + H2O [cytoplasm] + D-Mannose [extracellular] → ADP [cytoplasm] + H+ [cytoplasm] + D-Mannose [cytoplasm] + phosphate [cytoplasm]

85. D-mannose transport via PEP:Pyr PTS
   D-Mannose [extracellular] + Phosphoenolpyruvate [cytoplasm] → D-Mannose 6-phosphate [cytoplasm] + Pyruvate [cytoplasm]
   Genes: LEUCOC11_RS06305 or (LEUCOC11_RS06310 and unknown gene and LEUCOC11_RS06315 and LEUCOC11_RS06490 and LEUCOC11_RS06315)

86. L-methionyl-L-alanine transport via ABC system
   ATP [cytoplasm] + H2O [cytoplasm] + L-methionyl-L-alanine [extracellular] → ADP [cytoplasm] + H+ [cytoplasm] + L-methionyl-L-alanine [cytoplasm] + phosphate [cytoplasm]
   Genes: LEUCOC11_RS02620 or LEUCOC11_RS02630 or LEUCOC11_RS02625 or LEUCOC11_RS02640 or LEUCOC11_RS06440

87. D-methionine transport via ABC system
   ATP [cytoplasm] + H2O [cytoplasm] + D-Methionine [extracellular] → ADP [cytoplasm] + H+ [cytoplasm] + D-Methionine [cytoplasm] + phosphate [cytoplasm]
   Genes: LEUCOC11_RS05965 and unknown gene and (LEUCOC11_RS05945 or LEUCOC11_RS05950)

88. L-methionine S-oxide transport via ABC system
   ATP [cytoplasm] + H2O [cytoplasm] + L-Methionine Sulfoxide [extracellular] → ADP [cytoplasm] + H+ [cytoplasm] + L-Methionine Sulfoxide [cytoplasm] + phosphate [cytoplasm]
   Genes: (LEUCOC11_RS05945 or LEUCOC11_RS05950) and unknown gene and LEUCOC11_RS05965

89. L-methionine R-oxide transport via ABC system
   ATP [cytoplasm] + H2O [cytoplasm] + L-methionine-R-sulfoxide [extracellular] → ADP [cytoplasm] + H+ [cytoplasm] + L-methionine-R-sulfoxide [cytoplasm] + phosphate [cytoplasm]
   Genes: LEUCOC11_RS05965 and unknown gene and (LEUCOC11_RS05945 or LEUCOC11_RS05950)

90. L-methionine transport via ABC system
   ATP [cytoplasm] + H2O [cytoplasm] + L-methionine [extracellular] → ADP [cytoplasm] + H+ [cytoplasm] + L-methionine [cytoplasm] + phosphate [cytoplasm]
   Genes: LEUCOC11_RS05965 and unknown gene and (LEUCOC11_RS05945 or LEUCOC11_RS05950)

91. mannitol transport via PEP:Pyr PTS
   D-Mannitol [extracellular] + Phosphoenolpyruvate [cytoplasm] → D-Mannitol 1-phosphate [cytoplasm] + Pyruvate [cytoplasm]
   Genes: unknown gene and LEUCOC11_RS06490 and unknown genes

92. manganese transport in via proton symport
   H+ [extracellular] + Mn2+ [extracellular] → H+ [cytoplasm] + Mn2+ [cytoplasm]
   Genes: LEUCOC11_RS01680

93. sodium transport out via proton antiport
   H+ [extracellular] + Sodium [cytoplasm] → H+ [cytoplasm] + Sodium [extracellular]
   Genes: LEUCOC11_RS02945 or LEUCOC11_RS03410 or LEUCOC11_RS07030 or LEUCOC11_RS01320 or (unknown gene and (LEUCOC11_RS02945 or LEUCOC11_RS03410 or LEUCOC11_RS07030 or LEUCOC11_RS01320))

94. Transport of Ammonium ion, EC 3.2.1.18
   Ammonium [extracellular] ⇌ Ammonium [cytoplasm]

95. nickel transport via ABC system, EC 3.6.3.24
   ATP [cytoplasm] + H2O [cytoplasm] + nickel [extracellular] → ADP [cytoplasm] + H+ [cytoplasm] + nickel [cytoplasm] + phosphate [cytoplasm]
   Genes: LEUCOC11_RS06375

96. NMN permease
   NMN [extracellular] → NMN [cytoplasm]
   Genes: LEUCOC11_RS06915

97. O2 transport in via diffusion
   O2 [extracellular] → O2 [cytoplasm]

98. Lead (Pb+2) ABC transporter
   ATP [cytoplasm] + H2O [cytoplasm] + Lead [cytoplasm] → ADP [cytoplasm] + H+ [cytoplasm] + Lead [extracellular] + phosphate [cytoplasm]
   Genes: LEUCOC11_RS08040 or LEUCOC11_RS04630

99. L-phenylalanine reversible transport via proton symport
   H+ [extracellular] + L-phenylalanine [extracellular] ⇌ H+ [cytoplasm] + L-phenylalanine [cytoplasm]

100. phosphate transport via ABC system, EC 3.6.3.27
   ATP [cytoplasm] + H2O [cytoplasm] + phosphate [extracellular] → ADP [cytoplasm] + H+ [cytoplasm] + 2 phosphate [cytoplasm]
   Genes: (LEUCOC11_RS04075 or LEUCOC11_RS04070) and (LEUCOC11_RS04090 or LEUCOC11_RS04100) and LEUCOC11_RS04080 and LEUCOC11_RS04085

101. Pantothenate sodium symporter
   Sodium [extracellular] + (R)-Pantothenate [extracellular] → Sodium [cytoplasm] + (R)-Pantothenate [cytoplasm]

102. L-proline transport via ABC system
   ATP [cytoplasm] + H2O [cytoplasm] + L-proline [extracellular] → ADP [cytoplasm] + H+ [cytoplasm] + phosphate [cytoplasm] + L-proline [cytoplasm]
   Genes: LEUCOC11_RS08790 or LEUCOC11_RS08795 or LEUCOC11_RS06965

103. Putrescine-ABC transport, EC 3.6.3.31
   ATP [cytoplasm] + H2O [cytoplasm] + Putrescine [extracellular] → ADP [cytoplasm] + H+ [cytoplasm] + phosphate [cytoplasm] + Putrescine [cytoplasm]
   Genes: unknown gene and LEUCOC11_RS02330 and LEUCOC11_RS02335 and unknown genes and LEUCOC11_RS02325 and (LEUCOC11_RS02800 or LEUCOC11_RS02340)

104. Ubiquinone-8 uptake via ABC transporter
   ATP [cytoplasm] + H2O [cytoplasm] + Ubiquinone-8 [extracellular] → ADP [cytoplasm] + H+ [cytoplasm] + phosphate [cytoplasm] + Ubiquinone-8 [cytoplasm]

105. riboflavin transport in via proton symport reversible
   H+ [extracellular] + Riboflavin [extracellular] ⇌ H+ [cytoplasm] + Riboflavin [cytoplasm]

106. salicin transport via PEP:Pyr PTS
   Phosphoenolpyruvate [cytoplasm] + Salicin [extracellular] → Pyruvate [cytoplasm] + Salicin 6-phosphate [cytoplasm]
   Genes: (LEUCOC11_RS05630 or LEUCOC11_RS02740) and (LEUCOC11_RS05630 or LEUCOC11_RS02740) and (LEUCOC11_RS02740 or LEUCOC11_RS05630) and unknown gene and LEUCOC11_RS06490

107. D sorbitol transport via PEPPyr PTS
   Phosphoenolpyruvate [cytoplasm] + D-glucitol [extracellular] → Pyruvate [cytoplasm] + D-Sorbitol 6-phosphate [cytoplasm]
   Genes: unknown genes and LEUCOC11_RS06490 and unknown gene

108. L-serine reversible transport via proton symport
   H+ [extracellular] + L-serine [extracellular] ⇌ H+ [cytoplasm] + L-serine [cytoplasm]
   Genes: LEUCOC11_RS04480

109. Siroheme transport via ABC system
   ATP [cytoplasm] + H2O [cytoplasm] + Siroheme [extracellular] → ADP [cytoplasm] + H+ [cytoplasm] + phosphate [cytoplasm] + Siroheme [cytoplasm]

110. sulfate transport in via proton symport
   H+ [extracellular] + sulfate [extracellular] ⇌ H+ [cytoplasm] + sulfate [cytoplasm]

111. spermidine transport via ABC system, EC 3.6.3.31
   ATP [cytoplasm] + H2O [cytoplasm] + Spermidine [extracellular] → ADP [cytoplasm] + H+ [cytoplasm] + phosphate [cytoplasm] + Spermidine [cytoplasm]
   Genes: unknown genes and (LEUCOC11_RS02340 or LEUCOC11_RS02800) and LEUCOC11_RS02325 and unknown gene and LEUCOC11_RS02330 and LEUCOC11_RS02335

112. succinate transport via proton symport
   H+ [extracellular] + Succinate [extracellular] ⇌ H+ [cytoplasm] + Succinate [cytoplasm]

113. sucrose transport via PEP:Pyr PTS, EC 2.7.1.69
   Phosphoenolpyruvate [cytoplasm] + Sucrose [extracellular] → Pyruvate [cytoplasm] + Sucrose 6-phosphate [cytoplasm]
   Genes: LEUCOC11_RS05695 and LEUCOC11_RS05695 and unknown gene and LEUCOC11_RS06490

114. thiamine transport via ABC system
   ATP [cytoplasm] + H2O [cytoplasm] + Thiamin [extracellular] → ADP [cytoplasm] + H+ [cytoplasm] + phosphate [cytoplasm] + Thiamin [cytoplasm]
   Genes: LEUCOC11_RS06000 and unknown gene and LEUCOC11_RS06005

115. Thiamine Transport in via Proton Antiport
   H+ [cytoplasm] + Thiamin [extracellular] ⇌ H+ [extracellular] + Thiamin [cytoplasm]
   Genes: LEUCOC11_RS01180

116. trehalose transport via PEP:Pyr PTS, EC 2.7.1.69
   Phosphoenolpyruvate [cytoplasm] + Trehalose [extracellular] → Pyruvate [cytoplasm] + alpha,alpha-Trehalose 6-phosphate [cytoplasm]
   Genes: LEUCOC11_RS06100 and LEUCOC11_RS06490 and unknown gene and LEUCOC11_RS06100

117. L-tryptophan reversible transport via proton symport
   H+ [extracellular] + L-tryptophan [extracellular] ⇌ H+ [cytoplasm] + L-tryptophan [cytoplasm]

118. L-tyrosine reversible transport via proton symport
   H+ [extracellular] + L-tyrosine [extracellular] ⇌ H+ [cytoplasm] + L-tyrosine [cytoplasm]

119. uracil transport in via proton symport reversible
   H+ [extracellular] + uracil [extracellular] ⇌ H+ [cytoplasm] + uracil [cytoplasm]
   Genes: LEUCOC11_RS01180 or LEUCOC11_RS04370

120. L-valine transport via ABC system
   ATP [cytoplasm] + H2O [cytoplasm] + L-valine [extracellular] → ADP [cytoplasm] + H+ [cytoplasm] + phosphate [cytoplasm] + L-valine [cytoplasm]
   Genes: LEUCOC11_RS00955 or LEUCOC11_RS00975 or LEUCOC11_RS00965 or LEUCOC11_RS00960 or LEUCOC11_RS00970

121. L-valine reversible transport via proton symport
   H+ [extracellular] + L-valine [extracellular] ⇌ H+ [cytoplasm] + L-valine [cytoplasm]
   Genes: LEUCOC11_RS00990

122. D-Xylose Reversible Transport
   aldehydo-D-xylose [extracellular] ⇌ aldehydo-D-xylose [cytoplasm]
   Genes: LEUCOC11_RS07715 or LEUCOC11_RS08580 or LEUCOC11_RS06250 or LEUCOC11_RS04775

123. Y+Lat2 Utilized Transport
   L-arginine [extracellular] + Ornithine [cytoplasm] ⇌ L-arginine [cytoplasm] + Ornithine [extracellular]
   Genes: LEUCOC11_RS01755 or LEUCOC11_RS01760 or LEUCOC11_RS04520

124. Major Facilitator(MFS) TCDB:2.A.1.14.6
   Chloride [extracellular] ⇌ Chloride [cytoplasm]
   Genes: LEUCOC11_RS02700

125. Copper transport via ABC system, EC 3.6.3.4
   ATP [cytoplasm] + Cu2+ [extracellular] + H2O [cytoplasm] → ADP [cytoplasm] + Cu2+ [cytoplasm] + H+ [cytoplasm] + phosphate [cytoplasm]
   Genes: LEUCOC11_RS08040 or LEUCOC11_RS04630

126. Copper export via ATPase, EC 3.6.3, 3.6.3.4
   ATP [cytoplasm] + Cu2+ [cytoplasm] + H2O [cytoplasm] → ADP [cytoplasm] + Cu2+ [extracellular] + H+ [cytoplasm] + phosphate [cytoplasm]
   Genes: LEUCOC11_RS04630 or LEUCOC11_RS08040

127. magnesium transport via ABC system, EC 3.6.3.2
   ATP [cytoplasm] + H2O [cytoplasm] + magnesium [extracellular] → ADP [cytoplasm] + H+ [cytoplasm] + magnesium [cytoplasm] + phosphate [cytoplasm]

128. magnesium transport in/out via permease (no H+)
   magnesium [cytoplasm] ⇌ magnesium [extracellular]
   Genes: LEUCOC11_RS08060 or LEUCOC11_RS08905

Genes: LEUCOC11_RS06490, LEUCOC11_RS04425, LEUCOC11_RS00345, LEUCOC11_RS02620, LEUCOC11_RS02630, LEUCOC11_RS02625, LEUCOC11_RS02640, LEUCOC11_RS06440, LEUCOC11_RS01180, LEUCOC11_RS05630, LEUCOC11_RS02740, LEUCOC11_RS07715, LEUCOC11_RS03530, LEUCOC11_RS03525, LEUCOC11_RS03540, LEUCOC11_RS08040, LEUCOC11_RS04630, LEUCOC11_RS01685, LEUCOC11_RS01010, LEUCOC11_RS09445, LEUCOC11_RS05495, LEUCOC11_RS01015, LEUCOC11_RS09450, LEUCOC11_RS08905, LEUCOC11_RS08060, LEUCOC11_RS04480, LEUCOC11_RS03875, LEUCOC11_RS06395, LEUCOC11_RS04640, LEUCOC11_RS06710, LEUCOC11_RS02655, LEUCOC11_RS07805, LEUCOC11_RS02645, LEUCOC11_RS02650, LEUCOC11_RS08790, LEUCOC11_RS06965, LEUCOC11_RS08795, LEUCOC11_RS02980, LEUCOC11_RS02965, LEUCOC11_RS02970, LEUCOC11_RS02975, LEUCOC11_RS00885, LEUCOC11_RS06605, LEUCOC11_RS05770, LEUCOC11_RS00955, LEUCOC11_RS00975, LEUCOC11_RS00965, LEUCOC11_RS00960, LEUCOC11_RS00970, LEUCOC11_RS00990, LEUCOC11_RS07970, LEUCOC11_RS04545, LEUCOC11_RS04550, LEUCOC11_RS07570, LEUCOC11_RS06305, LEUCOC11_RS06310, LEUCOC11_RS06315, LEUCOC11_RS05965, LEUCOC11_RS05945, LEUCOC11_RS05950, LEUCOC11_RS01680, LEUCOC11_RS02945, LEUCOC11_RS03410, LEUCOC11_RS07030, LEUCOC11_RS01320, LEUCOC11_RS06375, LEUCOC11_RS06915, LEUCOC11_RS04075, LEUCOC11_RS04070, LEUCOC11_RS04090, LEUCOC11_RS04100, LEUCOC11_RS04080, LEUCOC11_RS04085, LEUCOC11_RS02330, LEUCOC11_RS02335, LEUCOC11_RS02325, LEUCOC11_RS02800, LEUCOC11_RS02340, LEUCOC11_RS05695, LEUCOC11_RS06000, LEUCOC11_RS06005, LEUCOC11_RS06100, LEUCOC11_RS04370, LEUCOC11_RS08580, LEUCOC11_RS06250, LEUCOC11_RS04775, LEUCOC11_RS03700, LEUCOC11_RS03705, LEUCOC11_RS04820, LEUCOC11_RS01755, LEUCOC11_RS01760, LEUCOC11_RS04520, LEUCOC11_RS02700